One subsystem of Mergem of iABA974 (mergem v1.1.0) (AzizBenA/iABA974_SoF1_GEM), a genome-scale metabolic model of an organism or community that the file does not name: 6 reactions and 2 genes.
The model file names no subsystems; reactions are grouped by the subsystem or pathway that their identifiers have in BiGG, VMH, KEGG or MetaCyc, so a group may be only a fragment of its pathway.

1. FFSD_2
   H2O + Sucrose 6-phosphate → Beta-D-fructose + D-Glucose 6-phosphate  (cytosol)
   MetaNetX MNXR157450

2. Maltose 6  phosphate glucosidase, EC 3.2.1.122
   H2O + Maltose 6'-phosphate ⇌ D-Glucose 6-phosphate + D-Glucose  (cytosol)
   Rhea 20421, 20422; KEGG R00838, R06115; MetaNetX MNXR101336, MNXR191970

3. RXN-12960
   ATP + Maltose ⇌ ADP + H+ + Alpha-maltose 1-phosphate  (cytosol)
   Genes: AAFOLC_07940
   MetaNetX MNXR159534

4. Maltosyltransferase  4 units specific
   2 Alpha-maltose 1-phosphate → Glycogen 4 units linear glucan + 2 Phosphate  (cytosol)
   MetaNetX MNXR159538

5. Glycogen phosphorylase  4 units
   Glycogen 4 units linear glucan + 4 Phosphate → 4 D-Glucose 1-phosphate  (cytosol)
   MetaNetX MNXR157765

6. Alpha glucosidase, EC 3.2.1.20
   H2O + Maltose → 2 D-Glucose  (cytosol)
   Genes: AAFOLC_07945
   KEGG R00028; MetaNetX MNXR101350, MNXR184967

Genes: AAFOLC_07940, AAFOLC_07945

Subsystem: Starch and sucrose metabolism